Cardiolipin Biosynthesis CL(a-13:0/i-19:0/a-21:0/18:2(9Z,11Z))[rac] (SMP0467418)

Organism: Homo sapiens
Category: Metabolite Pathway / Metabolic

Summary:
Cardiolipin (CL) is an important component of the inner mitochondrial membrane where it constitutes about 20% of the total lipid composition. It is essential for the optimal function of numerous enzymes that are involved in mitochondrial energy metabolism (Wikipedia). Cardiolipin biosynthesis occurs mainly in the mitochondria, but there also exists an alternative synthesis route for CDP-diacylglycerol that takes place in the endoplasmic reticulum. This second route may supplement this pathway. All membrane-localized enzymes are coloured dark green in the image. First, dihydroxyacetone phosphate (or glycerone phosphate) from glycolysis is used by the cytosolic enzyme glycerol-3-phosphate dehydrogenase [NAD(+)] to synthesize sn-glycerol 3-phosphate. Second, the mitochondrial outer membrane enzyme glycerol-3-phosphate acyltransferase esterifies an acyl-group to the sn-1 position of sn-glycerol 3-phosphate to form 1-acyl-sn-glycerol 3-phosphate (lysophosphatidic acid or LPA). Third, the enzyme 1-acyl-sn-glycerol-3-phosphate acyltransferase converts LPA into phosphatidic acid (PA or 1,2-diacyl-sn-glycerol 3-phosphate) by esterifying an acyl-group to the sn-2 position of the glycerol backbone. PA is then transferred to the inner mitochondrial membrane to continue cardiolipin synthesis. Fourth, magnesium-dependent phosphatidate cytidylyltransferase catalyzes the conversion of PA into CDP-diacylglycerol. Fifth, CDP-diacylglycerol--glycerol-3-phosphate 3-phosphatidyltransferase synthesizes phosphatidylglycerophosphate (PGP). Sixth, phosphatidylglycerophosphatase and protein-tyrosine phosphatase dephosphorylates PGP to form phosphatidylglycerol (PG). Last, cardiolipin synthase catalyzes the synthesis of cardiolipin by transferring a phosphatidyl group from a second CDP-diacylglycerol to PG. It requires a divalent metal cation cofactor.

References:
PMID 16678169, PMID 21173190, PMID 22409430, PMID 18238778, PMID 24549054, PMID 7772607, PMID 14702039, PMID 17974005